AGORA2 Acinetobacter baumannii OIFC180: Biotin metabolism
Organism: Acinetobacter baumannii OIFC180
15 reactions and 8 genes.

1. 8-amino-7-oxononanoate synthase (AOXSr), EC 2.3.1.47
   L-alanine + H+ + Pimeloyl-CoA <-> 8-Amino-7-oxononanoate + CO2 + CoA  (cytosol)
   MetaNetX MNXR733

2. adenosylmethionine-8-amino-7-oxononanoate transaminase (AMAOTr), EC 2.6.1.62
   8-Amino-7-oxononanoate + S-Adenosyl-L-methionine <-> S-Adenosyl-4-methylthio-2-oxobutanoate + 7,8-Diaminononanoate  (cytosol)
   Genes: 903903.3.507.peg
   MetaNetX MNXR700

3. dethiobiotin synthase (DBTS), EC 6.3.3.3
   ATP + CO2 + 7,8-Diaminononanoate -> ADP + Dethiobiotin + 3 H+ + phosphate  (cytosol)
   Genes: 903903.3.510.peg
   MetaNetX MNXR1455

4. Biotin synthase (BTS4), EC 2.8.1.6
   S-Adenosyl-L-methionine + Dethiobiotin + Sulfur -> Biotin + 5-Deoxyadenosine + H+ + L-methionine  (cytosol)
   Genes: 903903.3.1834.peg
   MetaNetX MNXR81823

5. biotin-carboxyl-carrier-protein:carbon-dioxide ligase (ADP-forming) (BTNCLi)
   Holocarboxylase (biotin covalent bound to Lys residue of apoC) + ATP + Bicarbonate -> ADP + Carboxybiotin-carboxyl-carrier protein + H+ + phosphate  (cytosol)
   Genes: unknown genes and (ACIN5180_RS16240 or ACIN5180_RS18575) and (ACIN5180_RS16245 or ACIN5180_RS18575)

6. Malonyl-CoA methyltransferase BioC (MALCOAMT), EC 2.1.1.197
   S-Adenosyl-L-methionine + Malonyl-CoA -> S-Adenosyl-L-homocysteine + Malonyl-CoA methyl ester  (cytosol)

7. Malonyl-CoA condensation catalyzed by FabH (MALCOACD)
   H+ + Malonyl-[acyl-carrier protein] + Malonyl-CoA methyl ester -> 3-ketoglutaryl-ACP methyl ester + CO2 + CoA  (cytosol)

8. 3-ketoacyl-ACP-reductase (FabG) (3OAACPR1)
   3-ketoglutaryl-ACP methyl ester + H+ + NADPH -> 3-hydroxyglutaryl-ACP methyl ester + NADP+  (cytosol)

9. 3-hydroxyacyl-ACP-dehydratase (FabZ) (3HACPR1)
   3-hydroxyglutaryl-ACP methyl ester -> Enoylglutaryl-ACP methyl ester + H2O  (cytosol)

10. Enoyl-ACP-reductase (FabI) (EACPR1)
   Enoylglutaryl-ACP methyl ester + H+ + NADPH -> Glutaryl-ACP methyl ester + NADP+  (cytosol)

11. Glutaryl-ACP condensation catalyzed by FabB or FabF (GACPCD)
   Glutaryl-ACP methyl ester + H+ + Malonyl-[acyl-carrier protein] -> 3-ketopimeloyl-ACP methyl ester + acyl carrier protein + CO2  (cytosol)

12. 3-ketoacyl-ACP-reductase (FabG) (3OAACPR2)
   3-ketopimeloyl-ACP methyl ester + H+ + NADPH -> 3-hydroxypimeloyl-ACP methyl ester + NADP+  (cytosol)

13. 3-hydroxyacyl-ACP-dehydratase (FabZ) (3HACPR2)
   3-hydroxypimeloyl-ACP methyl ester -> Enoylpimeloyl-ACP methyl ester + H2O  (cytosol)

14. Enoyl-ACP-reductase (FabI) (EACPR2)
   Enoylpimeloyl-ACP methyl ester + H+ + NADPH -> NADP+ + Pimeloyl-ACP methyl ester  (cytosol)

15. Cleavage of ester from pimeloyl-ACP methyl ester (BioH) (PMACPME), EC 3.1.1.85
   H2O + Pimeloyl-ACP methyl ester -> H+ + methanol + Pimeloyl-ACP  (cytosol)
   Genes: 903903.3.3764_4.peg or 903903.3.506_6.peg